KBase model GCF_000284335.1: superpathway of chorismate metabolism
Organism: Caldisericum exile AZM16c01
3 reactions and 1 gene.
The model file names no subsystems; reactions are grouped by the subsystem or pathway that their identifiers have in BiGG, VMH, KEGG or MetaCyc, so a group may be only a fragment of its pathway.

- H2O + GTP -> Formate + H+ + 7,8-Dihydroneopterin 3'-triphosphate in the cytosol. GTP 7,8-8,9-dihydrolase (EC 3.5.4.16), encoded by CSE_RS03925.
- 1-4-Dihydroxy-2-naphthoate + Farnesylfarnesylgeraniol -> CO2 + PPi + 2-Demethylmenaquinol 8 in the cytosol. 1,4-dihydroxy-2-naphthoate octaprenyltransferase (EC 2.5.1.74), no gene assigned.
- S-Adenosyl-L-methionine + 2-Demethylmenaquinol 8 -> S-Adenosyl-homocysteine + H+ + Menaquinol 8 in the cytosol. S-adenosylmethione:2-demthylmenaquinole methyltransferase (menaquinone 8) (EC 2.1.1.163), no gene assigned.